Peptide metabolism in Escherichia coli FVEC1412
Subsystem of AGORA2 Escherichia coli FVEC1412, a genome-scale metabolic model of Escherichia coli FVEC1412, version 2.01. It holds 18 reactions and 10 genes.

reaction | equation | compartment | EC | gene rule | PMID
ALAASP1c: Hydrolysis of L-alanyl-L-aspartate | L-alanyl-L-aspartate + H2O ⇌ L-alanine + L-aspartate | cytosol | 3.4.11.23 | (WP_001018194.1 or ECGG_RS20930) or ECGG_RS22630 or ECGG_RS08750 or ECGG_RS16525 or ECGG_RS20225 or ECGG_RS17040 or (WP_000133560.1 or ECGG_RS08095) or (ECGG_RS17040 or ECGG_RS22170) | -
ALAGLN1c: Hydrolysis of L-alanyl-L-glutamine | L-alanyl-L-glutamine + H2O ⇌ L-alanine + L-glutamine | cytosol | 3.4.11.23 | (ECGG_RS20930 or WP_001018194.1) or ECGG_RS22630 or ECGG_RS08750 or ECGG_RS16525 or ECGG_RS20225 or ECGG_RS17040 or (ECGG_RS08095 or WP_000133560.1) or (ECGG_RS22170 or ECGG_RS17040) | -
ALAGLU1c: Hydrolysis of L-alanyl-L-glutamate | L-alanyl-L-glutamate + H2O ⇌ L-alanine + L-glutamate | cytosol | 3.4.11.23 | (WP_001018194.1 or ECGG_RS20930) or ECGG_RS22630 or ECGG_RS08750 or ECGG_RS16525 or ECGG_RS20225 or ECGG_RS17040 or (ECGG_RS08095 or WP_000133560.1) or (ECGG_RS22170 or ECGG_RS17040) | -
ALAGLY1c: Hydrolysis of L-alanylglycine | L-alanylglycine + H2O ⇌ L-alanine + Glycine | cytosol | 3.4.11.23 | (WP_001018194.1 or ECGG_RS20930) or ECGG_RS22630 or ECGG_RS08750 or ECGG_RS16525 or ECGG_RS20225 or ECGG_RS17040 or (ECGG_RS08095 or WP_000133560.1) or (ECGG_RS17040 or ECGG_RS22170) | -
ALAHIS1c: Hydrolysis of L-alanyl-L-histidine | L-alanyl-L-histidine + H2O ⇌ L-alanine + L-histidine | cytosol | 3.4.11.23 | (WP_001018194.1 or ECGG_RS20930) or ECGG_RS22630 or ECGG_RS08750 or ECGG_RS16525 or ECGG_RS20225 or ECGG_RS17040 or (ECGG_RS08095 or WP_000133560.1) or (ECGG_RS22170 or ECGG_RS17040) | -
ALALEU1c: Hydrolysis of L-alanyl-L-leucine | L-alanyl-L-leucine + H2O ⇌ L-alanine + L-leucine | cytosol | 3.4.11.23 | (ECGG_RS20930 or WP_001018194.1) or ECGG_RS22630 or ECGG_RS08750 or ECGG_RS16525 or ECGG_RS20225 or ECGG_RS17040 or (ECGG_RS08095 or WP_000133560.1) or (ECGG_RS17040 or ECGG_RS22170) | -
ALATHR1c: Hydrolysis of L-alanyl-L-threonine | L-alanyl-L-threonine + H2O ⇌ L-alanine + L-threonine | cytosol | 3.4.11.23 | (WP_001018194.1 or ECGG_RS20930) or ECGG_RS22630 or ECGG_RS08750 or ECGG_RS16525 or ECGG_RS20225 or ECGG_RS17040 or (WP_000133560.1 or ECGG_RS08095) or (ECGG_RS22170 or ECGG_RS17040) | -
METALA1c: Hydrolysis of L-methionyl-L-alanine | H2O + L-methionyl-L-alanine ⇌ L-alanine + L-methionine | cytosol | 3.4.11.23 | (WP_001018194.1 or ECGG_RS20930) or ECGG_RS22630 or ECGG_RS08750 or ECGG_RS16525 or ECGG_RS20225 or ECGG_RS17040 or (WP_000133560.1 or ECGG_RS08095) or (ECGG_RS17040 or ECGG_RS22170) | -
GLYMET1c: Hydrolysis of Glycyl-L-methionine | Glycyl-L-methionine + H2O ⇌ Glycine + L-methionine | cytosol | 3.4.11.23 | (ECGG_RS20930 or WP_001018194.1) or ECGG_RS22630 or ECGG_RS08750 or ECGG_RS16525 or ECGG_RS20225 or ECGG_RS17040 or (WP_000133560.1 or ECGG_RS08095) or (ECGG_RS17040 or ECGG_RS22170) | -
GLYASN1c: Hydrolysis of Glycyl-L-asparagine | Glycyl-L-asparagine + H2O ⇌ L-asparagine + Glycine | cytosol | 3.4.11.23 | (WP_001018194.1 or ECGG_RS20930) or ECGG_RS22630 or ECGG_RS08750 or ECGG_RS16525 or ECGG_RS20225 or ECGG_RS17040 or (ECGG_RS08095 or WP_000133560.1) or (ECGG_RS22170 or ECGG_RS17040) | -
GLYASP1c: Hydrolysis of Glycyl-L-aspartate | Glycyl-L-aspartate + H2O ⇌ L-aspartate + Glycine | cytosol | 3.4.11.23 | (WP_001018194.1 or ECGG_RS20930) or ECGG_RS22630 or ECGG_RS08750 or ECGG_RS16525 or ECGG_RS20225 or ECGG_RS17040 or (ECGG_RS08095 or WP_000133560.1) or (ECGG_RS22170 or ECGG_RS17040) | -
GLYGLN1c: Hydrolysis of Glycyl-L-glutamine | Glycyl-L-glutamine + H2O ⇌ L-glutamine + Glycine | cytosol | 3.4.11.23 | (ECGG_RS20930 or WP_001018194.1) or ECGG_RS22630 or ECGG_RS08750 or ECGG_RS16525 or ECGG_RS20225 or ECGG_RS17040 or (WP_000133560.1 or ECGG_RS08095) or (ECGG_RS17040 or ECGG_RS22170) | -
GLYGLU1c: Hydrolysis of Glycyl-L-glutamate | Glycyl-L-glutamate + H2O ⇌ L-glutamate + Glycine | cytosol | 3.4.11.23 | (ECGG_RS20930 or WP_001018194.1) or ECGG_RS22630 or ECGG_RS08750 or ECGG_RS16525 or ECGG_RS20225 or ECGG_RS17040 or (ECGG_RS08095 or WP_000133560.1) or (ECGG_RS17040 or ECGG_RS22170) | -
GLYLEUHYDROc: Hydrolysis of Glycylleucine | Glycylleucine + H2O ⇌ Glycine + L-leucine | cytosol | 3.4.11.2 | (ECGG_RS20930 or WP_001018194.1) or ECGG_RS22630 or ECGG_RS08750 or ECGG_RS16525 or ECGG_RS20225 or ECGG_RS17040 or (WP_000133560.1 or ECGG_RS08095) or (ECGG_RS17040 or ECGG_RS22170) | -
GLYPHEHYc: Hydrolysis of Glycylphenylalanine | Glycylphenylalanine + H2O ⇌ Glycine + L-phenylalanine | cytosol | 3.4.11.2 | (ECGG_RS20930 or WP_001018194.1) or ECGG_RS22630 or ECGG_RS08750 or ECGG_RS16525 or ECGG_RS20225 or ECGG_RS17040 or (ECGG_RS08095 or WP_000133560.1) or (ECGG_RS17040 or ECGG_RS22170) | -
GLYPROPRO1c: Hydrolysis of Prolylglycine | Glycylproline + H2O ⇌ Glycine + L-proline | cytosol | 3.4.13.18 | (ECGG_RS20930 or WP_001018194.1) or ECGG_RS22630 or ECGG_RS08750 or ECGG_RS16525 or ECGG_RS20225 or ECGG_RS17040 or (WP_000133560.1 or ECGG_RS08095) or (ECGG_RS17040 or ECGG_RS22170) | -
GLYTYR1c: Hydrolysis of Glycyl-L-tyrosine | Glycyl-L-tyrosine + H2O ⇌ Glycine + L-tyrosine | cytosol | 3.4.11.23 | (ECGG_RS20930 or WP_001018194.1) or ECGG_RS22630 or ECGG_RS08750 or ECGG_RS16525 or ECGG_RS20225 or ECGG_RS17040 or (ECGG_RS08095 or WP_000133560.1) or (ECGG_RS17040 or ECGG_RS22170) | -
AMPTASEGC: Gly-Cys aminopeptidase | Gly-Cys + H2O → L-cysteine + Glycine | cytosol | - | (WP_001018194.1 or ECGG_RS20930) or ECGG_RS22630 or ECGG_RS08750 or ECGG_RS16525 or ECGG_RS20225 or ECGG_RS17040 or (ECGG_RS08095 or WP_000133560.1) or (ECGG_RS17040 or ECGG_RS22170) | -